Glutathione metabolism in Lysobacter capsici
Subsystem of KBase model GCF_001442785.1, a genome-scale metabolic model of Lysobacter capsici. It holds 6 reactions and 14 genes.
The model file names no subsystems; reactions are grouped by the subsystem or pathway that their identifiers have in BiGG, VMH, KEGG or MetaCyc, so a group may be only a fragment of its pathway.

- ATP + Glycine + gamma-Glutamylcysteine => ADP + Phosphate + GSH + H+ in the cytosol. gamma-L-Glutamyl-L-cysteine:glycine ligase (ADP-forming) (EC 6.3.2.3), encoded by LC55x_RS18465.
- H2O2 + 2 GSH => 2 H2O + Oxidized glutathione in the cytosol. Glutathione:hydrogen-peroxide oxidoreductase (EC 1.11.1.9), encoded by LC55x_RS09550 and LC55x_RS12710.
- NADP + 2 GSH <=> NADPH + H+ + Oxidized glutathione in the cytosol. glutathione:NADP+ oxidoreductase (EC 1.6.4.2, 1.8.1.7), encoded by LC55x_RS16565.
- H2O + GSH <=> L-Glutamate + Cys-Gly in the cytosol. glutathione gamma-glutamylaminopeptidase (EC 2.3.2.2, 3.4.19.13), encoded by LC55x_RS07705 and LC55x_RS00740.
- ATP + L-Glutamate + L-Cysteine => ADP + Phosphate + H+ + gamma-Glutamylcysteine in the cytosol. L-Glutamate:L-cysteine gamma-ligase (ADP-forming) (EC 6.3.2.2), encoded by LC55x_RS02390.
- H2O + Cys-Gly <=> Glycine + L-Cysteine in the cytosol. L-cysteinylglycine dipeptidase (EC 3.4.11.1, 3.4.11.2, 3.4.11.23), encoded by (LC55x_RS08430 and LC55x_RS19190) or LC55x_RS19320 or LC55x_RS16835 or LC55x_RS01190 or LC55x_RS20575 or (LC55x_RS19670 and LC55x_RS01190).